Phosphatidylinositol signaling system in Saccharomyces cerevisiae S288C
Subsystem of Model Exported from COBRA Toolbox (hongzhonglu/yeast_GEM_multi_omics_analysis), a genome-scale metabolic model of Saccharomyces cerevisiae S288C. It holds 4 reactions and 1 gene.

- 4-diphospho-1D-myo-inositol pentakisphosphate + ATP + H+ => 4,5-bis(diphospho)-1D-myo-inositol tetrakisphosphate + ADP in the cytoplasm. 4PP-IP5 pyrophosphorylation to 4,5-PP2-IP4, encoded by KCS1 [YDR017C]. model.S(601,57) curated (PR #222) | model.S(610,57) curated (PR #222)
- ATP + myo-inositol hexakisphosphate => 5-diphospho-1D-myo-inositol pentakisphosphate + ADP in the cytoplasm. 5-diphosphoinositol-1,2,3,4,6-pentakisphosphate synthase, encoded by KCS1 [YDR017C]. model.S(601,66) curated (PR #222)
- 6-diphospho-1D-myo-inositol pentakisphosphate + ATP + H+ => 5,6-bis(diphospho)-1D-myo-inositol tetrakisphosphate + ADP in the cytoplasm. 6PP-IP5 pyrophosphorylation to 5,6-PP2-IP4, encoded by KCS1 [YDR017C]. alternative MetaNetX ID MNXR112453 (PR #220) | alternative KEGG ID R08964 (PR #220) | model.S(601,76) curated (PR #222) | model.S(610,76) curated (PR #222)
- ATP + 2 H+ + myo-inositol 1,3,4,5,6-pentakisphosphate + 2 phosphate => 5,6-bis(diphospho)-1D-myo-inositol tetrakisphosphate + ADP + 2 H2O in the cytoplasm. diphosphoinositol-1,3,4,6-tetrakisphosphate synthase, encoded by KCS1 [YDR017C]. model.S(601,315) curated (PR #222)